Pathway: Valine, leucine and isoleucine degradation - Clostridium beijerinckii NCIMB 14988
KEGG pathway cbei00280
Organism: Clostridium beijerinckii NCIMB 14988 (Prokaryotes > Bacteria > Clostridia > Clostridium)
The steps and any description are KEGG's general ones. This genome's genes are matched to them by orthology.
Class: Metabolism > Amino acid metabolism

Reactions:
L-Leucine <=> 4-Methyl-2-oxopentanoate. L-Leucine + 2-Oxoglutarate <=> 4-Methyl-2-oxopentanoate + L-Glutamate (R01090, EC 2.6.1.42). Catalysed by branched-chain amino acid aminotransferase: LF65_01096, LF65_04837.
(S)-2-Methylbutanoyl-CoA => 2-Methylbut-2-enoyl-CoA. (S)-2-Methylbutanoyl-CoA + Acceptor <=> 2-Methylbut-2-enoyl-CoA + Reduced acceptor (R03172, EC 1.3.8.1). Catalysed by butyryl-CoA dehydrogenase: LF65_00356, LF65_02207, LF65_05070.
Acetyl-CoA <=> Acetoacetyl-CoA. 2 Acetyl-CoA <=> CoA + Acetoacetyl-CoA (R00238, EC 2.3.1.9). Catalysed by acetyl-CoA C-acetyltransferase: LF65_00469, LF65_04088.
2-Methylpropanoyl-CoA => 2-Methylprop-2-enoyl-CoA. 2-Methylpropanoyl-CoA + Acceptor <=> 2-Methylprop-2-enoyl-CoA + Reduced acceptor (R02661, EC 1.3.8.1). Catalysed by butyryl-CoA dehydrogenase: LF65_00356, LF65_02207, LF65_05070.
(S)-3-Hydroxyisobutyrate <=> (S)-Methylmalonate semialdehyde. (S)-3-Hydroxyisobutyrate + NAD+ <=> (S)-Methylmalonate semialdehyde + NADH + H+ (R05066, EC 1.1.1.31). Catalysed by 3-hydroxyisobutyrate dehydrogenase: LF65_01444.
(S)-Methylmalonate semialdehyde => Methylmalonate. (S)-Methylmalonate semialdehyde + NAD+ + H2O <=> Methylmalonate + NADH + H+ (R03869, EC 1.2.1.3). Catalysed by aldehyde dehydrogenase (NAD+): LF65_00800, LF65_00802, LF65_06115.
L-Valine <=> 3-Methyl-2-oxobutanoic acid. L-Valine + 2-Oxoglutarate <=> 3-Methyl-2-oxobutanoic acid + L-Glutamate (R01214, EC 2.6.1.42). Catalysed by branched-chain amino acid aminotransferase: LF65_01096, LF65_04837.
L-Isoleucine <=> (S)-3-Methyl-2-oxopentanoic acid. L-Isoleucine + 2-Oxoglutarate <=> (S)-3-Methyl-2-oxopentanoic acid + L-Glutamate (R02199, EC 2.6.1.42). Catalysed by branched-chain amino acid aminotransferase: LF65_01096, LF65_04837.
L-3-Aminoisobutanoate <=> (S)-Methylmalonate semialdehyde. L-3-Aminoisobutanoate + 2-Oxoglutarate <=> (S)-Methylmalonate semialdehyde + L-Glutamate (R04188, EC 2.6.1.22). Catalysed by 4-aminobutyrate aminotransferase / (S)-3-amino-2-methylpropionate transaminase / 5-aminovalerate transaminase: LF65_04871.
